Fluorobenzoate degradation in Escherichia coli KTE171
Subsystem of AGORA2 Escherichia coli KTE171, a genome-scale metabolic model of Escherichia coli KTE171, version 2.01. It holds 3 reactions and 1 gene.

1. 3-fluorocyclohexadiene-cis,cis-1,2-diol-1-carboxylate:NAD+oxidoreductase (decarboxylating)
   3-Fluorocyclohexadiene-cis,cis-1,2-diol-1-carboxylate + NAD+ → 3-Fluorocatechol + CO2 + NADH  (cytosol)
   Genes: WP_000347651.1

2. 4-fluorocyclohexadiene-cis,cis-1,2-diol-1-carboxylate:NAD+oxidoreductase (decarboxylating)
   4-Fluorocyclohexadiene-cis,cis-1,2-diol-1-carboxylate + NAD+ ⇌ 4-Fluorocatechol + CO2 + NADH  (cytosol)
   Genes: WP_000347651.1

3. 5-Fluorocyclohexadiene-cis,cis-1,2-diol-1-carboxylate:NAD+oxidoreductase (decarboxylating)
   5-Fluorocyclohexadiene-cis,cis-1,2-diol-1-carboxylate + NAD+ ⇌ 4-Fluorocatechol + CO2 + NADH  (cytosol)
   Genes: WP_000347651.1